Lactobacillus parabuchneri strain DSM 15352 (Tjmoutinho/Lactobacillus): Valine, leucine and isoleucine biosynthesis
Organism: Lentilactobacillus parabuchneri
6 reactions and 4 genes.
The model file names no subsystems; reactions are grouped by the subsystem or pathway that their identifiers have in BiGG, VMH, KEGG or MetaCyc, so a group may be only a fragment of its pathway.

- H2O + Acetyl-CoA + 3-Methyl-2-oxobutanoate => CoA + H+ + 2-Isopropylmalate in the cytosol. acetyl-CoA:3-methyl-2-oxobutanoate C-acetyltransferase (thioester-hydrolysing, carboxymethyl-forming) (EC 2.3.3.13, 4.1.3.12), encoded by 152331_._3_._peg_._2119.
- 2-Isopropylmalate <=> H2O + 2-Isopropylmaleate in the cytosol. 2-Isopropylmalate hydro-lyase (EC 4.2.1.33), encoded by 152331_._3_._peg_._2122 or 152331_._3_._peg_._2121 or (152331_._3_._peg_._2121 and 152331_._3_._peg_._2122).
- 3-Isopropylmalate <=> H2O + 2-Isopropylmaleate in the cytosol. 3-Isopropylmalate hydro-lyase (EC 4.2.1.33), encoded by 152331_._3_._peg_._2122 or 152331_._3_._peg_._2121 or (152331_._3_._peg_._2121 and 152331_._3_._peg_._2122).
- NAD + 3-Isopropylmalate <=> NADH + H+ + 2-isopropyl-3-oxosuccinate in the cytosol. 3-Isopropylmalate:NAD+ oxidoreductase (EC 1.1.1.85), encoded by 152331_._3_._peg_._2120 or 152331_._3_._peg_._2120.
- H+ + 2-isopropyl-3-oxosuccinate => CO2 + 4MOP in the cytosol. 2-Oxo-4-methyl-3-carboxypentanoate decarboxylation, encoded by 152331_._3_._peg_._2120.
- NADH + CO2 + 2-Oxobutyrate <=> NAD + D-erythro-3-Methylmalate in the cytosol. (2R,3S)-3-methylmalate:NAD+ oxidoreductase (EC 1.1.1.85), encoded by 152331_._3_._peg_._2120.